# Biosynthesis of nucleotide sugars - Mycobacterium lentiflavum
KEGG pathway mlw01250
Organism: Mycobacterium lentiflavum (Prokaryotes > Bacteria > Actinomycetota > Mycobacterium)
Derived from the reference map by orthology, which does not show that the pathway is active here.
Class: Pathway map

## UDP-MurNAc biosynthesis, Fru-6P => UDP-MurNAc (module M00995, complete in this genome)
(1) D-Fructose 6-phosphate => D-Glucosamine 6-phosphate. L-Glutamine + D-Fructose 6-phosphate <=> L-Glutamate + D-Glucosamine 6-phosphate (R00768, EC 2.6.1.16). Catalysed by glutamine---fructose-6-phosphate transaminase (isomerizing): glmS (MJO58_05290).
(2) D-Glucosamine 6-phosphate => alpha-D-Glucosamine 1-phosphate. alpha-D-Glucosamine 1-phosphate <=> D-Glucosamine 6-phosphate (R02060, EC 5.4.2.10). Catalysed by phosphoglucosamine mutase: glmM (MJO58_05260).
(3) alpha-D-Glucosamine 1-phosphate => N-Acetyl-alpha-D-glucosamine 1-phosphate. Acetyl-CoA + alpha-D-Glucosamine 1-phosphate <=> CoA + N-Acetyl-alpha-D-glucosamine 1-phosphate (R05332, EC 2.3.1.157). Catalysed by bifunctional UDP-N-acetylglucosamine pyrophosphorylase / glucosamine-1-phosphate N-acetyltransferase: glmU (MJO58_21810).
(4) N-Acetyl-alpha-D-glucosamine 1-phosphate => UDP-N-acetyl-alpha-D-glucosamine. UTP + N-Acetyl-alpha-D-glucosamine 1-phosphate <=> Diphosphate + UDP-N-acetyl-alpha-D-glucosamine (R00416, EC 2.7.7.23). Catalysed by bifunctional UDP-N-acetylglucosamine pyrophosphorylase / glucosamine-1-phosphate N-acetyltransferase: glmU.
(5) UDP-N-acetyl-alpha-D-glucosamine => UDP-N-acetyl-3-(1-carboxyvinyl)-D-glucosamine. Phosphoenolpyruvate + UDP-N-acetyl-alpha-D-glucosamine <=> UDP-N-acetyl-3-(1-carboxyvinyl)-D-glucosamine + Orthophosphate (R00660, EC 2.5.1.7). Catalysed by UDP-N-acetylglucosamine 1-carboxyvinyltransferase: murA (MJO58_20120).
(6) UDP-N-acetyl-3-(1-carboxyvinyl)-D-glucosamine => UDP-N-acetylmuramate. UDP-N-acetylmuramate + NAD+ <=> UDP-N-acetyl-3-(1-carboxyvinyl)-D-glucosamine + NADH + H+ (R03191, EC 1.3.1.98). Catalysed by UDP-N-acetylmuramate dehydrogenase: MJO58_03775. Alternatively: UDP-N-acetylmuramate + NADP+ <=> UDP-N-acetyl-3-(1-carboxyvinyl)-D-glucosamine + NADPH + H+ (R03192, EC 1.3.1.98). Catalysed by UDP-N-acetylmuramate dehydrogenase: MJO58_03775.

## UDP-Glc biosynthesis, Glc => UDP-Glc (module M00549, complete in this genome)
(1) alpha-D-Glucose => alpha-D-Glucose 6-phosphate. ATP + alpha-D-Glucose <=> ADP + alpha-D-Glucose 6-phosphate (R01786, EC 2.7.1.2). Catalysed by glucokinase: MJO58_04530. Alternatively: Polyphosphate + alpha-D-Glucose <=> Polyphosphate + alpha-D-Glucose 6-phosphate (R02189, EC 2.7.1.63). Catalysed by polyphosphate glucokinase: MJO58_09910.
(2) alpha-D-Glucose 6-phosphate => D-Glucose 1-phosphate. D-Glucose 1-phosphate <=> alpha-D-Glucose 6-phosphate (R00959, EC 5.4.2.2). Catalysed by phosphoglucomutase: pgm (MJO58_07540).
(3) D-Glucose 1-phosphate => UDP-glucose. UTP + D-Glucose 1-phosphate <=> Diphosphate + UDP-glucose (R00289, EC 2.7.7.9). Catalysed by UTP--glucose-1-phosphate uridylyltransferase: MJO58_22670.

## dTDP-L-Rha biosynthesis, Glc-1P => dTDP-L-Rha (module M00793, complete in this genome)
(1) D-Glucose 1-phosphate => dTDP-glucose. dTTP + D-Glucose 1-phosphate <=> Diphosphate + dTDP-glucose (R02328, EC 2.7.7.24). Catalysed by glucose-1-phosphate thymidylyltransferase: rfbA (MJO58_02870).
(2) dTDP-glucose => dTDP-4-oxo-6-deoxy-D-glucose. dTDP-glucose <=> dTDP-4-oxo-6-deoxy-D-glucose + H2O (R06513, EC 4.2.1.46). Catalysed by dTDP-glucose 4,6-dehydratase: rfbB (MJO58_05135), MJO58_11750.
(3) dTDP-4-oxo-6-deoxy-D-glucose <=> dTDP-4-dehydro-beta-L-rhamnose (R06514, EC 5.1.3.13). Catalysed by dTDP-4-dehydrorhamnose 3,5-epimerase: rfbC (MJO58_05130), MJO58_11605, MJO58_21895.
(4) dTDP-4-dehydro-beta-L-rhamnose => dTDP-L-rhamnose. dTDP-L-rhamnose + NADP+ <=> dTDP-4-dehydro-beta-L-rhamnose + NADPH + H+ (R02777, EC 1.1.1.133). Catalysed by dTDP-4-dehydrorhamnose reductase: rfbD (MJO58_06190).

## GDP-Man biosynthesis, Fru-6P => GDP-Man (module M01000, complete in this genome)
(1) D-Fructose 6-phosphate <=> D-Mannose 6-phosphate. D-Mannose 6-phosphate <=> D-Fructose 6-phosphate (R00772, EC 5.3.1.8). Catalysed by mannose-6-phosphate isomerase: manA (MJO58_06250).
(2) D-Mannose 6-phosphate <=> D-Mannose 1-phosphate (R01818, EC 5.4.2.8). Catalysed by phosphomannomutase: MJO58_05910, MJO58_06240.
(3) D-Mannose 1-phosphate => GDP-mannose. GTP + D-Mannose 1-phosphate <=> Diphosphate + GDP-mannose (R00885, EC 2.7.7.13). Catalysed by mannose-1-phosphate guanylyltransferase: MJO58_06200.

## UDP-Gal biosynthesis, Gal => UDP-Gal (module M00554, complete in this genome)
(1) alpha-D-Galactose => alpha-D-Galactose 1-phosphate. ATP + alpha-D-Galactose <=> ADP + alpha-D-Galactose 1-phosphate (R01092, EC 2.7.1.6). Catalysed by galactokinase: MJO58_04325.
(2) alpha-D-Galactose 1-phosphate => UDP-alpha-D-galactose. UDP-glucose + alpha-D-Galactose 1-phosphate <=> D-Glucose 1-phosphate + UDP-alpha-D-galactose (R00955, EC 2.7.7.12). Catalysed by UDPglucose--hexose-1-phosphate uridylyltransferase: galT (MJO58_04320).

## UDP-Galf biosynthesis, UDP-Glc => UDP-Galf (module M01004, complete in this genome)
(1) UDP-glucose <=> UDP-alpha-D-galactose (R00291, EC 5.1.3.2). Catalysed by UDP-glucose 4-epimerase: MJO58_03875, MJO58_11585, MJO58_25440.
(2) UDP-alpha-D-galactose <=> UDP-alpha-D-galactofuranose (R00505, EC 5.4.99.9). Catalysed by UDP-galactopyranose mutase: glf (MJO58_26885).

## CDP-Abe biosynthesis, Glc-1P => CDP-Abe (module M01030, partly present)
(1) D-Glucose 1-phosphate => CDP-glucose. CTP + D-Glucose 1-phosphate <=> Diphosphate + CDP-glucose (R00956, EC 2.7.7.33). Catalysed by glucose-1-phosphate cytidylyltransferase: rfbF (MJO58_11595).
(2) CDP-glucose => CDP-4-dehydro-6-deoxy-D-glucose. CDP-glucose <=> CDP-4-dehydro-6-deoxy-D-glucose + H2O (R02426, EC 4.2.1.45). Catalysed by CDP-glucose 4,6-dehydratase: rfbG (MJO58_11600).
(3) CDP-4-dehydro-6-deoxy-D-glucose => CDP-4-dehydro-3,6-dideoxy-D-glucose. Reaction R03391 or R03392. No gene is listed for this step.
(4) CDP-4-dehydro-3,6-dideoxy-D-glucose => CDP-abequose. Reaction R08711. No gene is listed for this step.

## Further reactions
- Sedoheptulose 7-phosphate <=> D-glycero-beta-D-manno-Heptose 7-phosphate (R05645, EC 5.3.1.28). Catalysed by D-sedoheptulose 7-phosphate isomerase: MJO58_09230.
- Sedoheptulose 7-phosphate <=> D-glycero-alpha-D-manno-Heptose 7-phosphate (R09769, EC 5.3.1.28). Catalysed by D-sedoheptulose 7-phosphate isomerase: MJO58_09230.
- UDP-glucose => UDP-glucuronate. UDP-glucose + H2O + 2 NAD+ <=> UDP-glucuronate + 2 NADH + 2 H+ (R00286, EC 1.1.1.22). Catalysed by UDPglucose 6-dehydrogenase: MJO58_02855.
- GDP-4-dehydro-6-deoxy-D-mannose => GDP-L-fucose. GDP-L-fucose + NADP+ <=> GDP-4-dehydro-6-deoxy-D-mannose + NADPH + H+ (R05692, EC 1.1.1.271). Catalysed by GDP-L-fucose synthase: MJO58_11655.
- UDP-N-acetyl-D-mannosamine => UDP-N-acetyl-D-mannosaminouronate. UDP-N-acetyl-D-mannosamine + 2 NAD+ + H2O <=> UDP-N-acetyl-D-mannosaminouronate + 2 NADH + 2 H+ (R03317, EC 1.1.1.336). Catalysed by UDP-N-acetyl-D-mannosaminuronic acid dehydrogenase: MJO58_11645.
- D-Glucose 1-phosphate => ADP-glucose. ATP + D-Glucose 1-phosphate <=> Diphosphate + ADP-glucose (R00948, EC 2.7.7.27). Catalysed by glucose-1-phosphate adenylyltransferase: glgC (MJO58_20785).
- dTDP-6-deoxy-beta-L-talose <=> dTDP-L-rhamnose (R10279, EC 5.1.3.25). Catalysed by dTDP-L-rhamnose 4-epimerase: MJO58_04060, MJO58_11540.
- alpha-D-Glucose 6-phosphate <=> D-Fructose 6-phosphate (R13199, EC 5.3.1.9). Catalysed by glucose-6-phosphate isomerase: pgi (MJO58_22835).
- UDP-L-arabinose <=> UDP-L-arabinofuranose (R09009, EC 5.4.99.9). Catalysed by UDP-galactopyranose mutase: glf.
- D-Fructose => D-Fructose 6-phosphate. ATP + D-Fructose <=> ADP + D-Fructose 6-phosphate (R00760, EC 2.7.1.4). Catalysed by fructokinase: MJO58_22920.

## Modules complete in this genome
- UDP-Glc biosynthesis, Glc => UDP-Glc (M00549)
- UDP-Gal biosynthesis, Gal => UDP-Gal (M00554)
- dTDP-L-Rha biosynthesis, Glc-1P => dTDP-L-Rha (M00793)
- UDP-GlcNAc biosynthesis, prokaryotes, Fru-6P => UDP-GlcNAc (M00909)
- UDP-MurNAc biosynthesis, Fru-6P => UDP-MurNAc (M00995)
- UDP-Galf biosynthesis, UDP-Glc => UDP-Galf (M01004)
- GDP-Man biosynthesis, Fru-6P => GDP-Man (M01000)
